poly(ribitol phosphate) wall teichoic acid biosynthesis II (S. aureus) in an organism or community that the file does not name
Subsystem of output_orthofinder_from_CFT073 (PaulineGHG/aucomana), a genome-scale metabolic model of an organism or community that the file does not name. It holds 3 reactions and 3 genes.

1. Putative glycerol-3-phosphate cytidyltransferase (2.7.7.39-RXN)
   sn-glycerol 3-phosphate + CTP + H+ -> CDP-glycerol + diphosphate  (cytosol)
   Genes: LF82_472

2. Undecaprenyl-phosphate alpha-N-acetylglucosaminyltransferase (GLCNACPTRANS-RXN)
   UDP-N-acetyl-α-D-glucosamine + di-trans,octa-cis-undecaprenyl phosphate -> α-D-GlcNAc-PP-Und + UMP  (cytosol)
   Genes: LF82_1855

3. UDP-N-acetylglucosamine 2-epimerase (UDPGLCNACEPIM-RXN)
   UDP-N-acetyl-α-D-glucosamine <-> UDP-N-acetyl-α-D-mannosamine  (cytosol)
   Genes: LF82_1859

Genes: LF82_472, LF82_1855, LF82_1859